One subsystem of filtered-Reactions.tbl (DriesClose/Validation-PaRMMoSaHN), a genome-scale metabolic model of an organism or community that the file does not name: 3 reactions and 2 genes.

1. (2R,3S)-3-methylmalate:NAD+ oxidoreductase, EC 1.1.1.85
   NAD + D-erythro-3-Methylmalate → CO2 + NADH + 2-Oxobutyrate  (cytosol)
   Genes: NOEMGP_08405 or NOEMGP_18765

2. 3-Isopropylmalate:NAD+ oxidoreductase, EC 1.1.1.85
   NAD + 3-Isopropylmalate ⇌ H+ + NADH + 2-isopropyl-3-oxosuccinate  (cytosol)
   Genes: NOEMGP_08405 or NOEMGP_18765

3. 3-isopropylmalate dehydrogenase, EC 1.1.1.85
   NAD + 3-Isopropylmalate → CO2 + NADH + 4MOP  (cytosol)
   Genes: NOEMGP_08405 or NOEMGP_18765

Genes: NOEMGP_08405, NOEMGP_18765

Subsystem: aliphatic glucosinolate biosynthesis, side chain elongation cycle